359786.13 (emmamglass/PATHGENN): Arginine and proline metabolism
Organism: Staphylococcus aureus subsp. aureus JH9
33 reactions and 42 genes.
The model file names no subsystems; reactions are grouped by the subsystem or pathway that their identifiers have in BiGG, VMH, KEGG or MetaCyc, so a group may be only a fragment of its pathway.
Gene identifiers with a prefix, such as alp:LPB137_00180, appear to be sequence matches in KEGG and can belong to other species.

reaction | equation | compartment | EC | gene rule | PMID
Atp:L-Arginine Nomega-Phosphotransferase | L-Arginine + ATP <=> Phosphoarginine + ADP + H+ | cytosol | 2.7.3.3 | alp:LPB137_00180 | -
L-erythro-4-Hydroxyglutamate:2-oxoglutarate aminotransferase | (2S,4R)-2-amino-4-hydroxypentanedioate + 2-Oxoglutarate <=> (2R)-2-hydroxy-4-oxopentanedioate + L-Glutamate | cytosol | 2.6.1.1, 2.6.1.23 | tphg:FUT81_09625 | -
L-Glutamate 5-semialdehyde:NAD+ oxidoreductase | L-Glutamate5-semialdehyde + H2O + NAD <=> NADH + L-Glutamate + 2 H+ | cytosol | 1.2.1.88, 1.5.1.12 | sau:SA2341 or let:O77CONTIG1_03057 | -
Amino-Acid N-Acetyltransferase | Acetyl-CoA + L-Glutamate => N-Acetyl-L-glutamate + CoA + H+ | cytosol | 2.3.1.1 | rhoz:GXP67_11135 or psuu:Psuf_024680 or sau:SA0177 | -
2-N-acetyl-L-ornithine:L-glutamate N-acetyltransferase | N-Acetylornithine + L-Glutamate <=> Ornithine + N-Acetyl-L-glutamate | cytosol | 2.3.1.35 | sau:SA0177 | -
Carbamoyl-phosphate:L-ornithine carbamoyltransferase | Ornithine + Carbamoylphosphate => Citrulline + Phosphate + H+ | cytosol | 2.1.3.3 | sah:SaurJH1_1252 or sau:SA2427 | -
N-(omega)-Hydroxyarginine,NADPH:oxygen oxidoreductase(nitric-oxide-forming) | 2 N-(omega)-Hydroxyarginine + NADPH + 2 O2 <=> 2 H2O + NADP + H+ + 2 Citrulline + 2 NO | cytosol | 1.14.13.165, 1.14.13.39 | toq:HCG51_05865 | -
L-Ornithine:2-oxo-acid aminotransferase | 2-Oxoglutarate + Ornithine <=> L-Glutamate + L-Glutamate5-semialdehyde | cytosol | 2.6.1.13 | sau:SA0179 or sah:SaurJH1_0976 | -
L-Ornithine Ammonia-Lyase (Cyclizing; L-Proline-Forming) | Ornithine => L-Proline + NH3 | cytosol | 4.3.1.12 | car:cauri_1343 | -
Proline Racemase | L-Proline => D-Proline | cytosol | 5.1.1.4 | hdi:HDIA_0807 | -
1-pyrroline-5-carboxylate reductase | NADP + L-Proline <=> NADPH + 2 H+ + 1-Pyrroline-5-carboxylate | cytosol | 1.5.1.2 | aka:TKWG_11425 or sau:SA1334 or fpla:A4U99_07255 | -
1-pyrroline-5-carboxylate reductase | NAD + L-Proline <=> NADH + 2 H+ + 1-Pyrroline-5-carboxylate | cytosol | 1.5.1.2 | aka:TKWG_11425 or sau:SA1334 or fpla:A4U99_07255 | -
ARGINASE-RXN | H2O + L-Arginine <=> Ornithine + Urea | cytosol | 3.5.3.1 | sau:SA1968 | -
Urea:carbon-dioxide ligase (ADP-forming) | Urea + ATP + H2CO3 <=> ADP + Phosphate + H+ + Allophanate | cytosol | 6.3.4.6 | thw:BMG03_12635 | -
Urea-1-carboxylate amidohydrolase | Allophanate + H2O + 3 H+ => 2 CO2 + 2 NH3 | cytosol | 3.5.1.54 | acb:A1S_1269 or ndp:E2C04_14660 or rle:pRL100433 or psb:Psyr_2720 | -
ACETYLGLUTKIN-RXN | ATP + N-Acetyl-L-glutamate <=> ADP + n-acetylglutamyl-phosphate | cytosol | 2.7.2.8 | sau:SA0176 | -
N-Acetyl-G-Glutamyl-Phosphate Reductase, Irreversible, Mitochondrial | n-acetylglutamyl-phosphate + NADPH + H+ <=> 2-Acetamido-5-oxopentanoate + NADP + Phosphate | cytosol | 1.2.1.38 | sah:SaurJH1_0174 | -
Acetyl-Coa:Putrescine N-Acetyltransferase | Putrescine + Acetyl-CoA => N-Acetylputrescine + CoA + H+ | cytosol | 2.3.1.57 | bcer:BCK_09865 or ssp:SSP1903 or osi:DLJ48_06215 or bcu:BCAH820_3210 or psn:Pedsa_0823 or bamn:BASU_0552 | -
N4-Acetylaminobutanal:NAD+ oxidoreductase | N4-Acetylaminobutanal + H2O + NAD <=> 4-Acetamidobutanoate + NADH + 2 H+ | cytosol | 1.2.1.3 | sau:SA1924 or sah:SaurJH1_2010 or sau:SA0162 | -
4-Aminobutyraldehyde:NAD+ oxidoreductase | 4-Aminobutanal + H2O + NADP <=> GABA + NADPH + 2 H+ | cytosol | 1.2.1.3 | sau:SA1924 or sah:SaurJH1_2010 or sau:SA0162 | -
1-pyrroline dehydrogenase | H2O + NAD + 4-Aminobutanal <=> NADH + 2 H+ + GABA | cytosol | 1.2.1.-, 1.2.1.19, 1.2.1.3 | sau:SA1924 or sah:SaurJH1_2010 or sau:SA0162 | -
4-Guanidinobutanamide amidohydrolase | 4-Guanidinobutanamide + H2O => 4-Guanidinobutanoate + NH3 | cytosol | 3.5.1.4 | lagg:B0E33_10030 or vei:Veis_0353 | -
D-Aspartate:2-oxoglutarate aminotransferase | D-Aspartate + 4-Hydroxy-2-oxoglutarate <=> Oxaloacetate + 4-Hydroxy-L-glutamate | cytosol | 2.6.1.21 | sau:SA1571 | -
L-erythro-4-Hydroxyglutamate:NAD+ oxidoreductase | 4-Hydroxy-L-glutamate + NADH + 2 H+ <=> L-4-Hydroxyglutamatesemialdehyde + H2O + NAD | cytosol | 1.5.1.12, 1.5.99.8 | sau:SA2341 or let:O77CONTIG1_03057 | -
ARGININE-DEIMINASE-RXN | H2O + L-Arginine => NH3 + Citrulline | cytosol | 3.5.3.6 | sau:SA2428 | -
L-Arginine,NADPH:oxygen oxidoreductase (nitric-oxide-forming) | 3 NADPH + 4 O2 + 2 L-Arginine + H+ => 2 NO + 4 H2O + 3 NADP + 2 Citrulline | cytosol | 1.14.13.39 | toq:HCG51_05865 | -
L-Arginine,Nadph:Oxygen Oxidoreductase (N-(Omega)-Hydroxyarginine-Forming) | NADPH + O2 + L-Arginine + H+ => H2O + NADP + N-(omega)-Hydroxyarginine | cytosol | 1.14.13.39 | toq:HCG51_05865 | -
HPROa | trans-4-Hydroxy-L-proline + NAD <=> 3-Hydroxy-L-1-pyrroline-5-carboxylate + NADH + 2 H+ | cytosol | 1.5.1.2 | aka:TKWG_11425 or sau:SA1334 or fpla:A4U99_07255 | -
L-hydroxyproline dehydrogenase (NADP) | NADP + trans-4-Hydroxy-L-proline <=> NADPH + 2 H+ + 3-Hydroxy-L-1-pyrroline-5-carboxylate | cytosol | 1.5.1.2 | aka:TKWG_11425 or sau:SA1334 or fpla:A4U99_07255 | -
Creatinine iminohydrolase | Creatinine + H2O + H+ <=> N-Methylhydantoin + NH3 | cytosol | 3.5.4.1, 3.5.4.21 | sfa:Sfla_2548 | -
Creatinine amidohydrolase | Creatinine + H2O <=> Creatine | cytosol | 3.5.2.10 | crs:FQB35_12790 | -
rxn05124 | gamma-L-Glutamylputrescine + H2O + O2 => gamma-glutamyl-gamma-butyraldehyde + NH3 + H2O2 | cytosol | 1.4.3.-, 1.4.3.M3 | bac:BamMC406_5161 | -
ARGDC | L-Arginine + H+ <=> Agmatine + CO2 | cytosol | 4.1.1.19 | spor:SporoP33_09465 | -